KBase model GCF_001543175.1: Exchange and demand reactions
Organism: Aerococcus urinae
99 reactions.

Boundary reactions, extracellular space, leaves the system: Gly-Gln; ARSENOBETAINE; BET; Gly-Cys; D-Alanine; L-Aspartate; Choline sulfate; D-Mannitol; L-methionine R-oxide; Deoxyguanosine; Gly-Met; Thymidine; Inosine; chromate; gly-asp-L; N-Acetyl-D-glucosamine; L-Alanine; Butyro-betaine; Deoxycytidine; Gly-Phe; Ornithine; Glycerol-3-phosphate; D-Methionine; Sorbitol; Hg2+; Sucrose; Maltose; Nitrite; Ala-His; Adenosine; Uracil; Ursin; Uridine; Cys-Gly; L-Malate; L-Valine; Ala-Gln; Cd2+; BIOT; L-alanylglycine; Ala-Leu; L-Methionine S-oxide; L-Glutamate; GLUM; L-Arabinose; Pb; L-Methionine; CO2; L-Arginine; Gly-Tyr; Carnitine; Riboflavin; (R)-3-Hydroxybutanoate; ala-L-asp-L; Gly-Leu; ala-L-glu-L; gly-glu-L; Cytidine; Deoxyadenosine; met-L-ala-L; Deoxyinosine; L-Leucine; gly-pro-L; Glycerol; TRHL; L-Proline; 2-keto-3-deoxygluconate; Deoxyuridine; Salicin; L-Isoleucine; Dulcose; D-Mannose; 2-Oxoglutarate; Nicotinamide ribonucleotide; Choline; Formate; ala-L-Thr-L; crotonobetaine; gly-asn-L; D-Fructose.

Boundary reactions, extracellular space, both ways: Ca2+; O2; H+; Sulfate; Cl-; Mn2+; fe3; K+; Co2+; Phosphate; Cu2+; Zn2+; Mg; D-Glucose; NH3; Na+; H2O.

Boundary reactions, cytosol, leaves the system: Biomass; glycogen(n-1).